SRR22360818_bin.16 (ParkinsonLab/Chicken_microbiome): fluoroacetate and fluorothreonine biosynthesis
Organism: an organism or community that the file does not name
11 reactions and 2 genes.

1. Adenosine:phosphate alpha-D-ribosyltransferase (rxn01138_c0), EC 2.4.2.1
   Phosphate + Adenosine ⇌ Adenine + Ribose 1-phosphate  (cytosol)
   Genes: k141_50607_15766_16470
   KEGG R01561; MetaNetX MNXR103343

2. Deoxyadenosine:orthophosphate ribosyltransferase (rxn01859_c0), EC 2.4.2.1
   Phosphate + Deoxyadenosine ⇌ Adenine + deoxyribose-1-phosphate  (cytosol)
   Genes: k141_50607_15766_16470
   KEGG R02557; MetaNetX MNXR103344

3. Deoxyguanosine:orthophosphate ribosyltransferase (rxn01446_c0), EC 2.4.2.2, 2.4.2.4
   Phosphate + Deoxyguanosine ⇌ Guanine + deoxyribose-1-phosphate  (cytosol)
   Genes: k141_4184_57_782 or k141_50607_15766_16470
   KEGG R01969; MetaNetX MNXR103346

4. guanosine:phosphate alpha-D-ribosyltransferase (rxn01548_c0), EC 2.4.2.1
   Phosphate + Guanosine ⇌ Guanine + Ribose 1-phosphate  (cytosol)
   Genes: k141_50607_15766_16470
   KEGG R02147; MetaNetX MNXR103345

5. inosine:phosphate alpha-D-ribosyltransferase (rxn01358_c0), EC 2.4.2.1
   Phosphate + Inosine ⇌ HYXN + Ribose 1-phosphate  (cytosol)
   Genes: k141_50607_15766_16470
   KEGG R01863; MetaNetX MNXR103347

6. Deoxyinosine:orthophosphate ribosyltransferase (rxn01985_c0), EC 2.4.2.2, 2.4.2.4
   Phosphate + Deoxyinosine ⇌ HYXN + deoxyribose-1-phosphate  (cytosol)
   Genes: k141_4184_57_782 or k141_50607_15766_16470
   KEGG R02748; MetaNetX MNXR103348

7. deoxyuridine:orthophosphate 2-deoxy-D-ribosyltransferase (rxn01799_c0), EC 2.4.2.2, 2.4.2.4
   Phosphate + Deoxyuridine ⇌ Uracil + deoxyribose-1-phosphate  (cytosol)
   Genes: k141_4184_57_782 or k141_50607_15766_16470
   KEGG R02484; MetaNetX MNXR97818

8. purine-nucleoside:phosphate ribosyltransferase (rxn01684_c0), EC 2.4.2.1
   Phosphate + Nebularine ⇌ Ribose 1-phosphate + Purine  (cytosol)
   Genes: k141_50607_15766_16470
   KEGG R08368; MetaNetX MNXR103350

9. N-Ribosylnicotinamide:orthophosphate ribosyltransferase (rxn01646_c0), EC 2.4.2.1
   Phosphate + N-Ribosylnicotinamide → H+ + Nicotinamide + Ribose 1-phosphate  (cytosol)
   Genes: k141_50607_15766_16470
   KEGG R02294; MetaNetX MNXR103048

10. Nicotinate D-ribonucleoside:orthophosphate ribosyltransferase (rxn01647_c0), EC 2.4.2.1
   Phosphate + Nicotinate D-ribonucleoside → H+ + Ribose 1-phosphate + Niacin  (cytosol)
   Genes: k141_50607_15766_16470
   KEGG R02295; MetaNetX MNXR102011

11. Xanthosine:orthophosphate ribosyltransferase (rxn01649_c0), EC 2.4.2.1
   Phosphate + Xanthosine → Ribose 1-phosphate + XAN  (cytosol)
   Genes: k141_50607_15766_16470
   KEGG R02297; MetaNetX MNXR103349

Genes: k141_50607_15766_16470, k141_4184_57_782